Phosphatidylethanolamine Biosynthesis PE(22:6(4Z,7Z,10Z,13Z,16Z,19Z)/22:4(7Z,10Z,13Z,16Z)) (SMP0167175, PW168844)

Organism: Rattus norvegicus
Category: Metabolite Pathway / Metabolic
Propagated by homology from SMP0015832

Description:
Phosphatidylethanolamines (PE) are a class of phospholipids that incorporate a phosphoric acid headgroup into a diacylglycerol backbone. They are the second most abundant phospholipid in eukaryotic cell membranes, and contrary to phosphatidylcholine, it is concentrated with phosphatidylserine in the cell membrane's inner leaflet. In Homo sapiens, there exist two phosphatidylethanolamine biosynthesis pathways. In the visualization, all enzymes that are dark green in colour are membrane-localized. The first pathway synthesizes phosphatidylethanolamine from ethanolamine via the Kennedy pathway. First, the cytosol-localized enzyme choline/ethanolamine kinase catalyzes the conversion of choline into phosphocholine. Second, choline-phosphate cytidylyltransferase, localized to the endoplasmic reticulum membrane, catalyzes the conversion of phosphocholine to CDP-choline. Last, choline/ethanolaminephosphotransferase catalyzes phosphatidylcholine biosynthesis from CDP-choline. It requires either magnesium or manganese ions as cofactors. Phosphatidylethanolamine is also synthesized from phosphatidylserine at the mitochondrial inner membrane by phosphatidylserine decarboxylase. Phosphatidylserine, itself, is synthesized using a base-exchange reaction with phosphatidylcholine. This reaction is catalyzed by phosphatidylserine synthase which is located in the endoplasmic reticulum membrane.

Reactions among these elements:
1. Ethanolamine + Adenosine triphosphate => O-Phosphoethanolamine + Adenosine diphosphate + Hydrogen Ion; catalyst: Choline/ethanolamine kinase (Chka)
2. CDP-ethanolamine + DG(22:6(4Z,7Z,10Z,13Z,16Z,19Z)/22:4(7Z,10Z,13Z,16Z)/0:0) => Cytidine monophosphate + PE(22:6(4Z,7Z,10Z,13Z,16Z,19Z)/22:4(7Z,10Z,13Z,16Z)); catalyst: Choline/ethanolaminephosphotransferase
3. PC(22:6(4Z,7Z,10Z,13Z,16Z,19Z)/22:4(7Z,10Z,13Z,16Z)) + L-Serine => Choline + PS(22:6(4Z,7Z,10Z,13Z,16Z,19Z)/22:4(7Z,10Z,13Z,16Z)); catalyst: Phosphatidylserine synthase
4. PS(22:6(4Z,7Z,10Z,13Z,16Z,19Z)/22:4(7Z,10Z,13Z,16Z)) => PE(22:6(4Z,7Z,10Z,13Z,16Z,19Z)/22:4(7Z,10Z,13Z,16Z)) + Carbon dioxide; catalyst: Phosphatidylserine decarboxylase

Proteins:
Choline/ethanolamine kinase; Choline-phosphate cytidylyltransferase B; PhosphatidylSerine SYnthase; Choline/EthanolaminePhosphoTransferase

Genes in the diagram:
Etnk2, Pcyt1b, Ptdss1, Pisd, Selenoi

Metabolites:
Adenosine diphosphate; Adenosine triphosphate; Carbon dioxide; CDP-ethanolamine; Choline; Cytidine monophosphate; Cytidine triphosphate; DG(22:6(4Z,7Z,10Z,13Z,16Z,19Z)/22:4(7Z,10Z,13Z,16Z)/0:0); Ethanolamine; Hydrogen Ion; L-Serine; O-Phosphoethanolamine; PC(22:6(4Z,7Z,10Z,13Z,16Z,19Z)/22:4(7Z,10Z,13Z,16Z)); PE(22:6(4Z,7Z,10Z,13Z,16Z,19Z)/22:4(7Z,10Z,13Z,16Z)); Phosphatidylcholine; PS(22:6(4Z,7Z,10Z,13Z,16Z,19Z)/22:4(7Z,10Z,13Z,16Z)); Pyrophosphate

References:
PMID 15057822, PMID 15632090, PMID 22673903